AGORA2 Escherichia coli KTE25: Terpenoid backbone biosynthesis
Organism: Escherichia coli KTE25
20 reactions and 16 genes.

1. 1-deoxy-D-xylulose 5-phosphate synthase (DXPS), EC 4.1.3.37
   Glyceraldehyde 3-phosphate + H+ + Pyruvate → CO2 + 1-deoxy-D-xylulose 5-phosphate  (cytosol)
   Genes: 1169344.3.1212.peg

2. 1-deoxy-D-xylulose reductoisomerase, reversible (DXPRIr), EC 1.1.1.267
   1-deoxy-D-xylulose 5-phosphate + H+ + NADPH ⇌ 2-C-methyl-D-erythritol 4-phosphate + NADP+  (cytosol)
   Genes: WEI_RS18780 or WP_000811939.1

3. 2-C-methyl-D-erythritol 4-phosphate cytidylyltransferase (MEPCT), EC 2.7.7.60
   2-C-methyl-D-erythritol 4-phosphate + CTP + H+ → 4-(cytidine 5-diphospho)-2-C-methyl-D-erythritol + Diphosphate  (cytosol)
   Genes: WP_000246149.1 or WEI_RS05775

4. 4-(cytidine 5-diphospho)-2-C-methyl-D-erythritol kinase (CDPMEK), EC 2.7.1.148
   4-(cytidine 5-diphospho)-2-C-methyl-D-erythritol + ATP → 2-phospho-4-(cytidine 5-diphospho)-2-C-methyl-D-erythritol + ADP + H+  (cytosol)
   Genes: WEI_RS13460

5. 2-C-methyl-D-erythritol 2,4-cyclodiphosphate synthase (MECDPS), EC 4.6.1.12
   2-phospho-4-(cytidine 5-diphospho)-2-C-methyl-D-erythritol → 2-C-methyl-D-erythritol 2,4-cyclodiphosphate + CMP  (cytosol)
   Genes: WP_001219237.1 or WEI_RS05780

6. 2C-methyl-D-erythritol 2,4 cyclodiphosphate dehydratase (MECDPDH2), EC 1.17.7.1
   2-C-methyl-D-erythritol 2,4-cyclodiphosphate + NADH → 1-hydroxy-2-methyl-2-(E)-butenyl 4-diphosphate + H2O + NAD+  (cytosol)
   Genes: WEI_RS06770

7. 1-hydroxy-2-methyl-2-(E)-butenyl 4-diphosphate reductase (dmpp) (DMPPS), EC 1.17.1.2
   1-hydroxy-2-methyl-2-(E)-butenyl 4-diphosphate + H+ + NADH → Dimethylallyl diphosphate + H2O + NAD+  (cytosol)
   Genes: WEI_RS19545 or WP_001166395.1

8. Dimethylallyl-diphosphate:aspulvinone-E dimethylallyltransferase (DMADPMAT)
   Aspulvinone E + 2 Dimethylallyl diphosphate ⇌ Aspulvinone H + 2 Diphosphate  (cytosol)
   Genes: WEI_RS21575

9. 4-hydroxy-3-methylbut-2-enyl diphosphate reductase (NADP), reversible (DMPPS2r), EC 1.17.1.2
   1-hydroxy-2-methyl-2-(E)-butenyl 4-diphosphate + H+ + NADPH ⇌ Dimethylallyl diphosphate + H2O + NADP+  (cytosol)
   Genes: WEI_RS19545 or WP_001166395.1

10. dimethylallyl-diphosphate:leachianone-G 2-dimethylallyltransferase (LCNGDMAT)
   Dimethylallyl diphosphate + Leachianone G ⇌ Diphosphate + Sophoraflavanone G  (cytosol)
   Genes: WEI_RS20780

11. dimethylallyl-diphosphate:naringenin 8-dimethylallyltransferase (NGNDMAT)
   Dimethylallyl diphosphate + Naringenin ⇌ Flavaprenin + Diphosphate  (cytosol)
   Genes: WEI_RS22170

12. 1-hydroxy-2-methyl-2-(E)-butenyl 4-diphosphate reductase (ipdp) (IPDPS), EC 1.17.1.2
   1-hydroxy-2-methyl-2-(E)-butenyl 4-diphosphate + H+ + NADH → H2O + Isopentenyl diphosphate + NAD+  (cytosol)
   Genes: WP_001166395.1 or WEI_RS19545

13. geranylgeranyltranstransferase (GGTT), EC 2.5.1.81
   2-trans,6-trans,10-trans-geranylgeranyl diphosphate(3-) + Isopentenyl diphosphate → all-trans-Pentaprenyl diphosphate + Diphosphate  (cytosol)
   Genes: WEI_RS03425

14. trans-pentaprenyltranstransferase (PPTT), EC 2.5.1.90
   Isopentenyl diphosphate + all-trans-Pentaprenyl diphosphate → all-trans-Hexaprenyl diphosphate + Diphosphate  (cytosol)
   Genes: WEI_RS03425

15. trans-hexaprenyltranstransferase (HEXTT), EC 2.5.1.30
   all-trans-Hexaprenyl diphosphate + Isopentenyl diphosphate → all-trans-Heptaprenyl diphosphate + Diphosphate  (cytosol)
   Genes: WEI_RS03425

16. all-trans-Heptaprenyltransferase (HETT), EC 2.5.1.90
   all-trans-Heptaprenyl diphosphate + Isopentenyl diphosphate → all-trans-Octaprenyl diphosphate + Diphosphate  (cytosol)
   Genes: WEI_RS03425

17. prenyl transferase (PREN), EC 2.5.1.30
   Farnesyl diphosphate + 4 Isopentenyl diphosphate → all-trans-Heptaprenyl diphosphate + 4 Diphosphate  (cytosol)

18. isopentenyl-diphosphateNAD(P)+ oxidoreductase (IPDPS2), EC 1.17.1.2
   1-hydroxy-2-methyl-2-(E)-butenyl 4-diphosphate + H+ + NADPH → H2O + Isopentenyl diphosphate + NADP+  (cytosol)
   Genes: WP_001166395.1 or WEI_RS19545

19. S-prenyl-L-cysteine:oxygen oxidoreductase (PCYSOR)
   H2O + O2 + Prenyl-L-cysteine → L-cysteine + Hydrogen peroxide + Prenal  (cytosol)
   Genes: WP_001305659.1

20. solanesyl-diphosphate:4-hydroxybenzoate nonaprenyltransferase (SDPNPT)
   4-hydroxybenzoate + all-trans-Nonaprenyl diphosphate; solanesyl diphosphate ⇌ Nonaprenyl-4-hydroxybenzoate + Diphosphate  (cytosol)
   Genes: WEI_RS21575